SRR9222409.asm1 (Gibbons-Lab/2021_microbiome_course_data): Pentose phosphate pathway
Organism: an organism or community that the file does not name
15 reactions and 18 genes.
The model file names no subsystems; reactions are grouped by the subsystem or pathway that their identifiers have in BiGG, VMH, KEGG or MetaCyc, so a group may be only a fragment of its pathway.

1. Glucose 6-phosphate dehydrogenase, EC 1.1.1.363, 1.1.1.49
   D-Glucose 6-phosphate + Nicotinamide adenine dinucleotide phosphate <=> 6-phospho-D-glucono-1,5-lactone + H+ + Nicotinamide adenine dinucleotide phosphate - reduced  (cytosol)
   Genes: k141_27_26

2. 6-phosphogluconolactonase, EC 3.1.1.31
   6-phospho-D-glucono-1,5-lactone + H2O => 6-Phospho-D-gluconate + H+  (cytosol)
   Genes: k141_27_26 or k141_27_27 or k141_43_52

3. 6-phosphogluconate dehydratase, EC 4.2.1.12
   6-Phospho-D-gluconate => 2-Dehydro-3-deoxy-D-gluconate 6-phosphate + H2O  (cytosol)
   Genes: k141_83_178

4. 2-dehydro-3-deoxy-phosphogluconate aldolase, EC 4.1.2.14, 4.1.2.55
   2-Dehydro-3-deoxy-D-gluconate 6-phosphate => Glyceraldehyde 3-phosphate + Pyruvate  (cytosol)
   Genes: k141_82_87

5. Transaldolase, EC 2.2.1.2
   Glyceraldehyde 3-phosphate + Sedoheptulose 7-phosphate <=> D-Erythrose 4-phosphate + D-Fructose 6-phosphate  (cytosol)
   Genes: k141_26_140

6. Sedoheptulose 1,7-bisphosphate D-glyceraldehyde-3-phosphate-lyase, EC 4.1.2.13
   Sedoheptulose 1,7-bisphosphate <=> Dihydroxyacetone phosphate + D-Erythrose 4-phosphate  (cytosol)
   Genes: k141_82_135 or k141_83_304

7. Transketolase, EC 2.2.1.1
   D-Erythrose 4-phosphate + D-Xylulose 5-phosphate <=> D-Fructose 6-phosphate + Glyceraldehyde 3-phosphate  (cytosol)
   Genes: k141_10_50

8. Transketolase, EC 2.2.1.1
   Alpha-D-Ribose 5-phosphate + D-Xylulose 5-phosphate <=> Glyceraldehyde 3-phosphate + Sedoheptulose 7-phosphate  (cytosol)
   Genes: k141_10_50

9. Phosphofructokinase (s7p), EC 2.7.1.11
   ATP + Sedoheptulose 7-phosphate => ADP + H+ + Sedoheptulose 1,7-bisphosphate  (cytosol)
   Genes: k141_112_42 or k141_93_97

10. Sedoheptulose-bisphosphatase, EC 3.1.3.11, 3.1.3.37
   H2O + Sedoheptulose 1,7-bisphosphate => Phosphate + Sedoheptulose 7-phosphate  (cytosol)
   Genes: k141_93_30

11. Phosphogluconate dehydrogenase, EC 1.1.1.351, 1.1.1.44
   6-Phospho-D-gluconate + Nicotinamide adenine dinucleotide phosphate => CO2 + Nicotinamide adenine dinucleotide phosphate - reduced + D-Ribulose 5-phosphate  (cytosol)
   Genes: k141_27_25

12. Ribulose 5-phosphate 3-epimerase, EC 5.1.3.1
   D-Ribulose 5-phosphate <=> D-Xylulose 5-phosphate  (cytosol)
   Genes: k141_10_16 or k141_99_62

13. Ribose-5-phosphate isomerase, EC 5.3.1.6
   Alpha-D-Ribose 5-phosphate <=> D-Ribulose 5-phosphate  (cytosol)
   Genes: k141_10_49 or k141_83_116

14. Glucose 6 phosphate isomerase, EC 5.1.3.15, 5.3.1.9
   D-Glucose 6-phosphate <=> Beta D glucose 6 phosphate  (cytosol)
   Genes: k141_23_91

15. Beta-D-Glucose-6-phosphate NADP+ 1-oxoreductase, EC 1.1.1.363, 1.1.1.49
   Beta D glucose 6 phosphate + Nicotinamide adenine dinucleotide phosphate => 6-phospho-D-glucono-1,5-lactone + H+ + Nicotinamide adenine dinucleotide phosphate - reduced  (cytosol)
   Genes: k141_27_26

Genes: k141_82_87, k141_83_178, k141_82_135, k141_83_304, k141_27_26, k141_23_91, k141_27_25, k141_112_42, k141_93_97, k141_27_27, k141_43_52, k141_10_16, k141_99_62, k141_10_49, k141_83_116, k141_93_30, k141_26_140, k141_10_50